AGORA2 Helicobacter pylori HLJHP256: Pyrimidine catabolism
Organism: Helicobacter pylori HLJHP256
7 reactions and 6 genes.
Reactions are grouped by the subsystem they have in other AGORA2 strains.

1. ATP:2-deoxy-5-hydroxymethylcytidine-5-diphosphate phosphotransferase (2DOHMC5DPT)
   2-Deoxy-5-hydroxymethylcytidine-5-diphosphate + ATP ⇌ 2-Deoxy-5-hydroxymethylcytidine-5-triphosphate + ADP  (cytoplasm)
   Genes: ndk [WP_000813730.1]

2. Cytidine Deaminase (CYTD), EC 3.5.4.5
   Cytidine + H2O + H+ → Ammonium + Uridine  (cytoplasm)
   Genes: B441_RS0100720
   Rhea 16072; KEGG R01878; MetaNetX MNXR97039

3. Deoxycytidine Deaminase (DCYTD), EC 3.5.4.5
   Deoxycytidine + H2O + H+ → Deoxyuridine + Ammonium  (cytoplasm)
   Genes: B441_RS0100720
   Rhea 13436; KEGG R02485; MetaNetX MNXR97207

4. DUTP Diphosphatase (DUTPDP), EC 3.6.1.-, 3.6.1.23, 3.6.1.9
   dUTP + H2O → dUMP + H+ + Diphosphate  (cytoplasm)
   Genes: B441_RS0107140 or WP_000694155.1
   Rhea 10251; KEGG R02100; MetaNetX MNXR97822

5. 5-Nucleotidase (dUMP) (NTD1), EC 3.1.3.5, 3.1.3.89
   dUMP + H2O → Deoxyuridine + phosphate  (cytoplasm)
   Genes: B441_RS0106810
   Rhea 29358; KEGG R02102; MetaNetX MNXR102028

6. 5, 6-Dihydrouracil:NAD+ Oxidoreductase (r0236), EC 1.3.1.1
   5,6-dihydrouracil + NAD+ → H+ + NADH + uracil  (cytoplasm)
   Genes: WP_017281598.1
   MetaNetX MNXR5810

7. 5, 6-Dihydrothymine:NAD+ Oxidoreductase (r0330), EC 1.3.1.1
   H+ + NADH + Thymine → 5,6-dihydrothymine + NAD+  (cytoplasm)
   Genes: WP_017281598.1
   KEGG R01414; MetaNetX MNXR105323